AGORA2 Campylobacter concisus 13826: Glutamate metabolism
Organism: Campylobacter concisus 13826
4 reactions and 4 genes.

1. D-alanine transaminase (ALATA_D), EC 2.6.1.21
   2-Oxoglutarate + D-alanine <-> D-Glutamate + Pyruvate  (cytosol)
   Genes: 6666666.58931.peg.853

2. glutamate racemase (GLUR), EC 5.1.1.3
   D-Glutamate <-> L-glutamate  (cytosol)
   Genes: 360104.9.1009.peg

3. Glutamine Synthetase (GLNS), EC 6.3.1.2
   ATP + L-glutamate + Ammonium -> ADP + L-glutamine + proton + hydrogenphosphate  (cytosol)
   Genes: 360104.9.1184_18.peg

4. glutamate dehydrogenase (NADP) (GLUDy), EC 1.4.1.4
   L-glutamate + Water + Nicotinamide adenine dinucleotide phosphate <-> 2-Oxoglutarate + proton + Nicotinamide adenine dinucleotide phosphate - reduced + Ammonium  (cytosol)
   Genes: 360104.9.75_8.peg

Genes: 6666666.58931.peg.853, 360104.9.1184_18.peg, 360104.9.75_8.peg, 360104.9.1009.peg